A KEGG organism pathway
Organism: Salmonella enterica subsp. enterica serovar Typhimurium 138736 (Prokaryotes > Bacteria > Enterobacteria > Salmonella)
The steps and any description are KEGG's general ones. This genome's genes are matched to them by orthology.

Reaction sequence 1:
1. D-Glucuronate <=> D-Fructuronate (R01482, EC 5.3.1.12). Catalysed by glucuronate isomerase: CY43_16355.
2. D-Fructuronate <=> D-Mannonate. D-Mannonate + NAD+ <=> D-Fructuronate + NADH + H+ (R02454, EC 1.1.1.57). Catalysed by fructuronate reductase: CY43_07680, CY43_16350.
3. D-Mannonate <=> 2-Dehydro-3-deoxy-D-gluconate. D-Mannonate <=> 2-Dehydro-3-deoxy-D-gluconate + H2O (R05606, EC 4.2.1.8). Catalysed by mannonate dehydratase: CY43_16345; mannonate dehydratase: CY43_07665.
4. 2-Dehydro-3-deoxy-D-gluconate <=> 2-Dehydro-3-deoxy-6-phospho-D-gluconate. ATP + 2-Dehydro-3-deoxy-D-gluconate <=> ADP + 2-Dehydro-3-deoxy-6-phospho-D-gluconate (R01541, EC 2.7.1.45). Catalysed by 2-dehydro-3-deoxygluconokinase: CY43_18745.
5. 2-Dehydro-3-deoxy-6-phospho-D-gluconate <=> Pyruvate + D-Glyceraldehyde 3-phosphate. 2-Dehydro-3-deoxy-6-phospho-D-gluconate <=> D-Glyceraldehyde 3-phosphate + Pyruvate (R05605, EC 4.1.2.14). Catalysed by 2-dehydro-3-deoxyphosphogluconate aldolase / (4S)-4-hydroxy-2-oxoglutarate aldolase: CY43_09945; 2-dehydro-3-deoxy-phosphogluconate aldolase: CY43_19540.

Further reactions:
- UDP-glucose <=> UDP-glucuronate. UDP-glucose + H2O + 2 NAD+ <=> UDP-glucuronate + 2 NADH + 2 H+ (R00286, EC 1.1.1.22). Catalysed by UDPglucose 6-dehydrogenase: CY43_11215.
- D-Xylulose <=> D-Xylulose 5-phosphate. ATP + D-Xylulose <=> ADP + D-Xylulose 5-phosphate (R01639, EC 2.7.1.17). Catalysed by xylulokinase: CY43_18995.
- Pectin => Pectate. Pectin + n H2O <=> n Methanol + Pectate (R02362, EC 3.1.1.11). Catalysed by pectinesterase: CY43_04230.
- D-Glucose 1-phosphate => UDP-glucose. UTP + D-Glucose 1-phosphate <=> Diphosphate + UDP-glucose (R00289, EC 2.7.7.9). Catalysed by UTP--glucose-1-phosphate uridylyltransferase: CY43_08950, CY43_11320.
- D-Galacturonate <=> D-Tagaturonate (R01983, EC 5.3.1.12). Catalysed by glucuronate isomerase: CY43_16355.
- D-Altronate => 2-Dehydro-3-deoxy-D-gluconate. D-Altronate <=> 2-Dehydro-3-deoxy-D-gluconate + H2O (R01540, EC 4.2.1.7). Catalysed by altronate dehydratase small subunit: CY43_03535; altronate dehydratase large subunit: CY43_03540.
- L-Gulonate <=> D-Fructuronate. L-Gulonate + NAD+ <=> D-Fructuronate + NADH + H+ (R10848, EC 1.1.1.380). Catalysed by L-gulonate 5-dehydrogenase: CY43_07670.
- 3-Dehydro-L-gulonate <=> (4R,5S)-4,5,6-Trihydroxy-2,3-dioxohexanoate. 3-Dehydro-L-gulonate + NAD+ <=> (4R,5S)-4,5,6-Trihydroxy-2,3-dioxohexanoate + NADH + H+ (R02637, EC 1.1.1.130). Catalysed by 3-dehydro-L-gulonate 2-dehydrogenase: CY43_19040.
- 3-Dehydro-L-gulonate <=> (4R,5S)-4,5,6-Trihydroxy-2,3-dioxohexanoate. 3-Dehydro-L-gulonate + NADP+ <=> (4R,5S)-4,5,6-Trihydroxy-2,3-dioxohexanoate + NADPH + H+ (R02639, EC 1.1.1.130). Catalysed by 3-dehydro-L-gulonate 2-dehydrogenase: CY43_19040.
- 3-Dehydro-L-gulonate => 3-Dehydro-L-gulonate 6-phosphate. 3-Dehydro-L-gulonate + ATP <=> 3-Dehydro-L-gulonate 6-phosphate + ADP (R07127, EC 2.7.1.53). Catalysed by L-xylulokinase: CY43_19070.
- 3-Dehydro-L-gulonate 6-phosphate => L-Xylulose 5-phosphate. 3-Dehydro-L-gulonate 6-phosphate + H+ <=> L-Xylulose 5-phosphate + CO2 (R07125, EC 4.1.1.85). Catalysed by 3-dehydro-L-gulonate-6-phosphate decarboxylase: sgbH (CY43_19075), ulaD (CY43_22865).
- L-Xylulose <=> L-Xylulose 5-phosphate. ATP + L-Xylulose <=> ADP + L-Xylulose 5-phosphate (R01901, EC 2.7.1.53). Catalysed by L-xylulokinase: CY43_19070.
- L-Xylulose <=> L-Xylulose 1-phosphate. ATP + L-Xylulose <=> ADP + L-Xylulose 1-phosphate (R01902, EC 2.7.1.5). Catalysed by rhamnulokinase: CY43_21160.
- L-Xylulose 1-phosphate <=> Glycerone phosphate + Glycolaldehyde (R01785, EC 4.1.2.19). Catalysed by rhamnulose-1-phosphate aldolase: CY43_21150.
- 2-Dehydro-3-deoxy-D-xylonate <=> Pyruvate. 2-Dehydro-3-deoxy-D-xylonate <=> Pyruvate + Glycolaldehyde (R01782, EC 4.1.2.28). Catalysed by 2-dehydro-3-deoxy-D-pentonate aldolase: CY43_18350.
- D-Xylose <=> D-Xylulose (R01432, EC 5.3.1.5). Catalysed by xylose isomerase: CY43_19000.
- 5-Dehydro-4-deoxy-D-glucuronate <=> (4S)-4,6-Dihydroxy-2,5-dioxohexanoate (R04383, EC 5.3.1.17). Catalysed by 4-deoxy-L-threo-5-hexosulose-uronate ketol-isomerase: CY43_15735.
- 2-Dehydro-3-deoxy-D-gluconate <=> (4S)-4,6-Dihydroxy-2,5-dioxohexanoate. 2-Dehydro-3-deoxy-D-gluconate + NAD+ <=> (4S)-4,6-Dihydroxy-2,5-dioxohexanoate + NADH + H+ (R01542, EC 1.1.1.127). Catalysed by 2-dehydro-3-deoxy-D-gluconate 5-dehydrogenase: CY43_15730.
- D-Ribulose 5-phosphate <=> D-Xylulose 5-phosphate (R01529, EC 5.1.3.1). Catalysed by ribulose-phosphate 3-epimerase: CY43_18110, CY43_21335.
- D-Arabinose <=> D-Ribulose (R01577, EC 5.3.1.3). Catalysed by L-fucose/D-arabinose isomerase: fucI (CY43_15525).
- D-Ribulose <=> D-Ribulose 5-phosphate. ATP + D-Ribulose <=> ADP + D-Ribulose 5-phosphate (R01526, EC 2.7.1.16). Catalysed by L-ribulokinase: CY43_00505.
- D-Ribulose => D-Ribulose 1-phosphate. ATP + D-Ribulose <=> ADP + D-Ribulose 1-phosphate (R12695, EC 2.7.1.51). Catalysed by L-fuculokinase: CY43_15530.
- D-Ribulose 1-phosphate <=> Glycerone phosphate + Glycolaldehyde (R12696, EC 4.1.2.17). Catalysed by L-fuculose-phosphate aldolase: CY43_15515.
- L-Arabinose <=> L-Ribulose (R01761, EC 5.3.1.4). Catalysed by L-arabinose isomerase: CY43_00500.
- L-Ribulose <=> L-Ribulose 5-phosphate. ATP + L-Ribulose <=> ADP + L-Ribulose 5-phosphate (R02439, EC 2.7.1.16). Catalysed by L-ribulokinase: CY43_00505.
- L-Ribulose 5-phosphate <=> L-Xylulose 5-phosphate (R03244, EC 5.1.3.22). Catalysed by L-ribulose-5-phosphate 3-epimerase: CY43_19080, CY43_22870.
- L-Ribulose 5-phosphate <=> D-Xylulose 5-phosphate (R05850, EC 5.1.3.4). Catalysed by L-ribulose-5-phosphate 4-epimerase: araD (CY43_00495), araD (CY43_19085), araD (CY43_22875).

The pathway described above: Pentose and glucuronate interconversions - Salmonella enterica subsp. enterica serovar Typhimurium 138736
KEGG pathway seni00040
Class: Metabolism > Carbohydrate metabolism

Modules complete in this genome:
- Glucuronate degradation, glucuronate => pyruvate + glyceraldehyde-3P (M00061)
